Mitsuokella_SEED_model (itsamit/BovineGut): Reactions with no subsystem (part 2 of 2)
Organism: an organism or community that the file does not name
355 reactions and 218 genes.

203. isohexadecanoyl-phosphatidate cytidylyltransferase (rxn10225_c0), EC 2.7.7.41
   CTP + 1,2-diisohexadecanoyl-sn-glycerol 3-phosphate ⇌ PPi + H+ + CDP-1,2-diisohexadecanoylglycerol  (cytosol_0)
   Genes: fig|6666666.1104745.peg.1135

204. isohexadecanoyl-CDPdiacylglycerol-serine O-phosphatidyltransferase (rxn10231_c0), EC 2.7.8.8
   L-Serine + CDP-1,2-diisohexadecanoylglycerol → CMP + 2 H+ + Diisohexadecanoylphosphatidylserine  (cytosol_0)
   Genes: fig|6666666.1104745.peg.2291

205. isohexadecanoyl-phosphatidylserine decarboxylase (rxn10237_c0), EC 4.1.1.65
   2 H+ + Diisohexadecanoylphosphatidylserine ⇌ CO2 + Diisohexadecanoylphosphatidylethanolamine  (cytosol_0)
   Genes: fig|6666666.1104745.peg.2290

206. rxn03463 (rxn03463_c0), EC 2.4.99.8
   CMP-N-acetylneuraminate + GT1a ⇌ CMP + H+ + GQ1  (cytosol_0)
   Genes: fig|6666666.1104745.peg.521

207. Lactose galactohydrolase (rxn00816_c0), EC 3.2.1.108, 3.2.1.23
   H2O + LACT ⇌ D-Glucose + Galactose  (cytosol_0)
   Genes: fig|6666666.1104745.peg.925 or fig|6666666.1104745.peg.144 or fig|6666666.1104745.peg.925 or fig|6666666.1104745.peg.144

208. D glucose aldose ketose isomerase (rxn00223_c0), EC 5.3.1.5
   D-Glucose ⇌ D-Fructose  (cytosol_0)
   Genes: fig|6666666.1104745.peg.2041

209. Amylomaltase (maltohexaose) (rxn08129_c0), EC 2.4.1.25
   Maltose + Maltohexaose ⇌ D-Glucose + Maltoheptaose  (cytosol_0)
   Genes: fig|6666666.1104745.peg.2622

210. Gal beta1 3GalNAc beta1 4Gal beta1 4Glc beta1 1Cer galactohydrolase (rxn03462_c0), EC 3.2.1.23
   H2O + GA1 ⇌ Galactose + GA2  (cytosol_0)
   Genes: fig|6666666.1104745.peg.925 or fig|6666666.1104745.peg.144

211. ATP:nucleoside-phosphate phosphotransferase (rxn05814_c0), EC 2.7.4.4
   ATP + Nucleoside phosphate ⇌ ADP + NDP  (cytosol_0)
   Genes: fig|6666666.1104745.peg.632

212. L-Serine hydro-lyase (adding homocysteine) (rxn00953_c0), EC 4.2.1.22
   L-Serine + Homocysteine ⇌ H2O + Cystathionine  (cytosol_0)
   Genes: fig|6666666.1104745.peg.1330 or fig|6666666.1104745.peg.1330

213. Formate:dihydrofolate ligase (ADP-forming) (rxn01604_c0), EC 6.3.4.17
   ATP + Formate + Dihydrofolate ⇌ ADP + Phosphate + 10-Formyldihydrofolate  (cytosol_0)
   Genes: fig|6666666.1104745.peg.2429

214. CDP-diacylglycerol synthetase (n-C14:1) (rxn08308_c0), EC 2.7.7.41
   CTP + 1,2-ditetradec-7-enoyl-sn-glycerol 3-phosphate ⇌ PPi + H+ + CDP-1,2-ditetradec-7-enoylglycerol  (cytosol_0)
   Genes: fig|6666666.1104745.peg.1135

215. Phosphatidylserine syntase (n-C14:1) (rxn09207_c0), EC 2.7.8.8
   L-Serine + CDP-1,2-ditetradec-7-enoylglycerol → CMP + 2 H+ + phosphatidylserine ditetradec-7-enoyl  (cytosol_0)
   Genes: fig|6666666.1104745.peg.2291

216. Phosphatidylserine decarboxylase (n-C14:1) (rxn09199_c0), EC 4.1.1.65
   2 H+ + phosphatidylserine ditetradec-7-enoyl ⇌ CO2 + phosphatidylethanolamine ditetradec-7-enoyl  (cytosol_0)
   Genes: fig|6666666.1104745.peg.2290

217. O3 acetyl L serine thiosulfate 2 amino 2 carboxyethyltransferase reducing L cysteine forming (rxn05733_c0), EC 2.5.1.47, 2.5.1.49
   H2S2O3 + O-Acetyl-L-serine + trdrd → Acetate + H+ + Sulfite + L-Cysteine + trdox  (cytosol_0)
   Genes: fig|6666666.1104745.peg.1294

218. O3-Acetyl-L-serine acetate-lyase (adding 3,4-dihydroxypyridin-1-yl) (rxn02862_c0), EC 2.5.1.52
   O-Acetyl-L-serine + 3,4-Dihydroxypyridine ⇌ Acetate + 2 H+ + 3-(3,4-Dihydroxypyridin-1-yl)-L-alanine  (cytosol_0)
   Genes: fig|6666666.1104745.peg.173

219. biotin-carboxyl-carrier-protein:carbon-dioxide ligase (ADP-forming) (rxn06672_c0), EC 6.3.4.14
   ATP + H2CO3 + Holo-[carboxylase] ⇌ ADP + Phosphate + H+ + Carboxybiotin-carboxyl-carrier protein  (cytosol_0)
   Genes: (fig|6666666.1104745.peg.1397) and unknown genes and (fig|6666666.1104745.peg.1161)

220. 1-(4-Hydroxyphenyl)-2-(methylamino)ethanol hydro-lyase (rxn02412_c0), EC 4.2.1.88
   1-(4-Hydroxyphenyl)-2-(methylamino)ethanol ⇌ Methanamine + 4-Hydroxyphenylacetaldehyde  (cytosol_0)
   Genes: fig|6666666.1104745.peg.2483

221. rxn03185 (rxn03185_c0), EC 2.4.99.8
   CMP-N-acetylneuraminate + GD1a ⇌ CMP + H+ + GT1b  (cytosol_0)
   Genes: fig|6666666.1104745.peg.521

222. rxn02687 (rxn02687_c0), EC 1.1.1.379, 1.2.1.-
   NAD + (R)-Mandelate ⇌ NADH + H+ + Benzoylformate  (cytosol_0)
   Genes: fig|6666666.1104745.peg.569

223. reduced riboflavin NAD plus oxidoreductase (rxn08521_c0), EC 1.5.1.30, 1.5.1.41
   NADH + 2 H+ + Riboflavin ⇌ NAD + Reduced riboflavin  (cytosol_0)
   Genes: fig|6666666.1104745.peg.1203

224. 2-Acetolactate carboxy-lyase (rxn02113_c0), EC 4.1.1.5
   H+ + ALCTT → CO2 + ACTN  (cytosol_0)
   Genes: fig|6666666.1104745.peg.926

225. NAD kinase (dTTP) (rxn10060_c0), EC 2.7.1.23
   NAD + TTP ⇌ NADP + H+ + dTDP  (cytosol_0)
   Genes: fig|6666666.1104745.peg.518

226. methionyl aminopeptidase (rxn12638_c0)
   H2O + gly-pro-L → Glycine + L-Proline  (cytosol_0)
   Genes: fig|6666666.1104745.peg.1364 or fig|6666666.1104745.peg.2866

227. FACOAL150(anteiso) (rxn05248_c0), EC 6.2.1.3
   ATP + CoA + fa4 → PPi + AMP + fa4coa  (cytosol_0)
   Genes: fig|6666666.1104745.peg.1851

228. isotetradecanoyl-phosphatidate cytidylyltransferase (rxn10222_c0), EC 2.7.7.41
   CTP + 1,2-diisotetradecanoyl-sn-glycerol 3-phosphate ⇌ PPi + H+ + CDP-1,2-diisotetradecanoylglycerol  (cytosol_0)
   Genes: fig|6666666.1104745.peg.1135

229. isotetradecanoyl-CDPdiacylglycerol-serine O-phosphatidyltransferase (rxn10228_c0), EC 2.7.8.8
   L-Serine + CDP-1,2-diisotetradecanoylglycerol → CMP + 2 H+ + Diisotetradecanoylphosphatidylserine  (cytosol_0)
   Genes: fig|6666666.1104745.peg.2291

230. isotetradecanoyl-phosphatidylserine decarboxylase (rxn10234_c0), EC 4.1.1.65
   2 H+ + Diisotetradecanoylphosphatidylserine ⇌ CO2 + Diisotetradecanoylphosphatidylethanolamine  (cytosol_0)
   Genes: fig|6666666.1104745.peg.2290

231. lactate oxidation (rxn08792_c0), EC 1.1.2.3
   L-Lactate + Ubiquinone-8 → Pyruvate + Ubiquinol-8  (cytosol_0)
   Genes: fig|6666666.1104745.peg.2504 or fig|6666666.1104745.peg.2141

232. pyruvate ferredoxin oxidoreductase (rxn05938_c0), EC 1.2.7.1
   CO2 + Acetyl-CoA + H+ + Reducedferredoxin ⇌ CoA + Pyruvate + Oxidizedferredoxin  (cytosol_0)
   Genes: fig|6666666.1104745.peg.1196

233. 2-Acetolactate pyruvate-lyase (carboxylating) (rxn02185_c0), EC 2.2.1.6
   TPP + ALCTT ⇌ Pyruvate + 2-Hydroxyethyl-ThPP  (cytosol_0)
   Genes: (fig|6666666.1104745.peg.2855 or fig|6666666.1104745.peg.2099) and (fig|6666666.1104745.peg.2850 or fig|6666666.1104745.peg.2098)

234. (S)-2-Aceto-2-hydroxybutanoate pyruvate-lyase (carboxylating) (rxn03194_c0), EC 2.2.1.6
   2-Oxobutyrate + 2-Hydroxyethyl-ThPP ⇌ TPP + 2-Aceto-2-hydroxybutanoate  (cytosol_0)
   Genes: (fig|6666666.1104745.peg.2850 or fig|6666666.1104745.peg.2098) and (fig|6666666.1104745.peg.2099 or fig|6666666.1104745.peg.2855)

235. Biuret amidohydrolase (rxn03848_c0), EC 3.5.1.84
   H2O + H+ + Biuret ⇌ CO2 + NH3 + Urea  (cytosol_0)
   Genes: fig|6666666.1104745.peg.2442 or fig|6666666.1104745.peg.1911

236. D ribose aldose ketose isomerase (rxn00798_c0), EC 5.3.1.20
   D-Ribose ⇌ D-Ribulose  (cytosol_0)
   Genes: fig|6666666.1104745.peg.2558 or fig|6666666.1104745.peg.810 or fig|6666666.1104745.peg.2341

237. isoheptadecanoyl-lipoteichoic acid synthesis (n=24), linked, unsubstituted (rxn10292_c0), EC 2.7.8.12
   24 CDPglycerol + Diglucosyl-1,2 diisoheptadecanoylglycerol ⇌ 24 CMP + 24 H+ + Isoheptadecanoyllipoteichoic acid (n=24), linked, unsubstituted  (cytosol_0)
   Genes: fig|6666666.1104745.peg.167

238. stearoyl-lipoteichoic acid synthesis (n=24), linked, unsubstituted (rxn10291_c0), EC 2.7.8.12
   24 CDPglycerol + Diglucosyl-1,2 distearoylglycerol ⇌ 24 CMP + 24 H+ + Stearoyllipoteichoic acid (n=24), linked, unsubstituted  (cytosol_0)
   Genes: fig|6666666.1104745.peg.167

239. guanylate kinase (GMP:dATP) (rxn09562_c0)
   H+ + dATP + GMP ⇌ GDP + dADP  (cytosol_0)
   Genes: fig|6666666.1104745.peg.632

240. rxn03282 (rxn03282_c0), EC 1.1.1.1
   NAD + 5beta-Cholestane-3alpha,7alpha,26-triol ⇌ NADH + H+ + 3alpha,7alpha-Dihydroxy-5beta-cholestan-26-al  (cytosol_0)
   Genes: fig|6666666.1104745.peg.243

241. RNA transcription (rxn13784_c0)
   → RNA transcription  (cytosol_0)
   Genes: (fig|6666666.1104745.peg.1354) and (fig|6666666.1104745.peg.1952) and (fig|6666666.1104745.peg.404) and (fig|6666666.1104745.peg.1353) and unknown gene and (fig|6666666.1104745.peg.1020) and (fig|6666666.1104745.peg.1152) and unknown genes and (fig|6666666.1104745.peg.1666)

242. CDP-diacylglycerol synthetase (n-C12:0) (rxn08306_c0), EC 2.7.7.41
   CTP + 1,2-didodecanoyl-sn-glycerol 3-phosphate ⇌ PPi + H+ + CDP-1,2-didodecanoylglycerol  (cytosol_0)
   Genes: fig|6666666.1104745.peg.1135

243. Phosphatidylserine syntase (n-C12:0) (rxn09205_c0), EC 2.7.8.8
   L-Serine + CDP-1,2-didodecanoylglycerol → CMP + 2 H+ + phosphatidylserine didodecanoyl  (cytosol_0)
   Genes: fig|6666666.1104745.peg.2291

244. Phosphatidylserine decarboxylase (n-C12:0) (rxn09197_c0), EC 4.1.1.65
   2 H+ + phosphatidylserine didodecanoyl ⇌ CO2 + phosphatidylethanolamine didodecanoyl  (cytosol_0)
   Genes: fig|6666666.1104745.peg.2290

245. aminopeptidase (rxn12643_c0), EC 3.4.13.18
   H2O + Ala-Leu → L-Alanine + L-Leucine  (cytosol_0)
   Genes: fig|6666666.1104745.peg.1364 or fig|6666666.1104745.peg.2866

246. isotetradecanoyl-lipoteichoic acid synthesis (n=24), linked, unsubstituted (rxn10294_c0), EC 2.7.8.12
   24 CDPglycerol + Diglucosyl-1,2 diisotetradecanoylglycerol ⇌ 24 CMP + 24 H+ + Isotetradecanoyllipoteichoic acid (n=24), linked, unsubstituted  (cytosol_0)
   Genes: fig|6666666.1104745.peg.167

247. Secondary_alcohol:NAD+ oxidoreductase (rxn05872_c0), EC 1.1.1.1
   NAD + Secondary alcohol ⇌ NADH + H+ + Ketone  (cytosol_0)
   Genes: fig|6666666.1104745.peg.243

248. FACOAL170(anteiso) (rxn05251_c0), EC 6.2.1.3
   ATP + CoA + fa12 → PPi + AMP + fa12coa  (cytosol_0)
   Genes: fig|6666666.1104745.peg.1851

249. Protein biosynthesis (rxn13782_c0)
   → Protein biosynthesis  (cytosol_0)
   Genes: (fig|6666666.1104745.peg.2419) and (fig|6666666.1104745.peg.1649) and (fig|6666666.1104745.peg.1007) and (fig|6666666.1104745.peg.2665) and (fig|6666666.1104745.peg.1656) and (fig|6666666.1104745.peg.1635) and (fig|6666666.1104745.peg.1894) and (fig|6666666.1104745.peg.1664) and (fig|6666666.1104745.peg.2446) and (fig|6666666.1104745.peg.1646) and (fig|6666666.1104745.peg.1096) and (fig|6666666.1104745.peg.1640) and (fig|6666666.1104745.peg.1641) and (fig|6666666.1104745.peg.1648) and (fig|6666666.1104745.peg.1652) and unknown gene and (fig|6666666.1104745.peg.2691 or fig|6666666.1104745.peg.1143) and (fig|6666666.1104745.peg.1655) and (fig|6666666.1104745.peg.1634) and (fig|6666666.1104745.peg.1523) and (fig|6666666.1104745.peg.1403) and (fig|6666666.1104745.peg.619) and (fig|6666666.1104745.peg.1638) and (fig|6666666.1104745.peg.1180) and (fig|6666666.1104745.peg.1773) and (fig|6666666.1104745.peg.2022) and (fig|6666666.1104745.peg.43) and (fig|6666666.1104745.peg.2441) and (fig|6666666.1104745.peg.1474) and (fig|6666666.1104745.peg.1662) and (fig|6666666.1104745.peg.416) and (fig|6666666.1104745.peg.1016) and (fig|6666666.1104745.peg.1658) and (fig|6666666.1104745.peg.83) and (fig|6666666.1104745.peg.1361) and (fig|6666666.1104745.peg.983) and (fig|6666666.1104745.peg.1724) and (fig|6666666.1104745.peg.997) and (fig|6666666.1104745.peg.1208) and unknown gene and (fig|6666666.1104745.peg.1951) and (fig|6666666.1104745.peg.996) and (fig|6666666.1104745.peg.2286) and (fig|6666666.1104745.peg.1643) and (fig|6666666.1104745.peg.1473) and (fig|6666666.1104745.peg.1665) and (fig|6666666.1104745.peg.1650) and (fig|6666666.1104745.peg.1644) and (fig|6666666.1104745.peg.2418) and (fig|6666666.1104745.peg.1647) and unknown gene and (fig|6666666.1104745.peg.1091) and (fig|6666666.1104745.peg.2529) and (fig|6666666.1104745.peg.1645) and (fig|6666666.1104745.peg.1657) and (fig|6666666.1104745.peg.596) and (fig|6666666.1104745.peg.1192) and (fig|6666666.1104745.peg.1008) and (fig|6666666.1104745.peg.1639) and (fig|6666666.1104745.peg.1356) and (fig|6666666.1104745.peg.639) and (fig|6666666.1104745.peg.2906) and (fig|6666666.1104745.peg.1642) and (fig|6666666.1104745.peg.2287) and (fig|6666666.1104745.peg.1210) and (fig|6666666.1104745.peg.1651) and (fig|6666666.1104745.peg.1399) and (fig|6666666.1104745.peg.1653) and (fig|6666666.1104745.peg.1098) and (fig|6666666.1104745.peg.904) and (fig|6666666.1104745.peg.1654) and (fig|6666666.1104745.peg.1667) and (fig|6666666.1104745.peg.1357) and (fig|6666666.1104745.peg.1663) and (fig|6666666.1104745.peg.2420) and (fig|6666666.1104745.peg.1723) and (fig|6666666.1104745.peg.715)

250. D-Mannitol-1-phosphate:NAD+ 5-oxidoreductase (rxn00546_c0), EC 1.1.1.17
   NAD + D-mannitol-1-phosphate ⇌ NADH + H+ + D-fructose-6-phosphate  (cytosol_0)
   Genes: fig|6666666.1104745.peg.1477 or fig|6666666.1104745.peg.1477

251. ADP:D-fructose-6-phosphate 1-phosphotransferase (rxn04043_c0), EC 2.7.1.146
   ADP + D-fructose-6-phosphate ⇌ AMP + 2 H+ + D-fructose-1,6-bisphosphate  (cytosol_0)
   Genes: fig|6666666.1104745.peg.857 or fig|6666666.1104745.peg.818 or fig|6666666.1104745.peg.2093

252. D mannose 6 phosphate aldose ketose isomerase (rxn00559_c0), EC 5.3.1.8
   D-mannose-6-phosphate ⇌ D-fructose-6-phosphate  (cytosol_0)
   Genes: fig|6666666.1104745.peg.1529 or fig|6666666.1104745.peg.389 or fig|6666666.1104745.peg.336

253. D glucose 6 phosphate aldose ketose isomerase (rxn00558_c0), EC 5.3.1.9
   D-glucose-6-phosphate ⇌ D-fructose-6-phosphate  (cytosol_0)
   Genes: fig|6666666.1104745.peg.2041

254. beta D fructose 2 6 bisphosphate 2 phosphohydrolase (rxn00550_c0), EC 3.1.3.46
   H2O + D-Fructose 2,6-bisphosphate ⇌ Phosphate + 2 H+ + D-fructose-6-phosphate  (cytosol_0)
   Genes: fig|6666666.1104745.peg.1240

255. CDP-diacylglycerol synthetase (n-C16:1) (rxn08310_c0), EC 2.7.7.41
   CTP + 1,2-dihexadec-9-enoyl-sn-glycerol 3-phosphate ⇌ PPi + H+ + CDP-1,2-dihexadec-9-enoylglycerol  (cytosol_0)
   Genes: fig|6666666.1104745.peg.1135

256. Phosphatidylserine syntase (n-C16:1) (rxn09209_c0), EC 2.7.8.8
   L-Serine + CDP-1,2-dihexadec-9-enoylglycerol → CMP + 2 H+ + phosphatidylserine dihexadec-9-enoyl  (cytosol_0)
   Genes: fig|6666666.1104745.peg.2291

257. Phosphatidylserine decarboxylase (n-C16:1) (rxn09201_c0), EC 4.1.1.65
   2 H+ + phosphatidylserine dihexadec-9-enoyl ⇌ CO2 + phosphatidylethanolamine dihexadec-9enoyl  (cytosol_0)
   Genes: fig|6666666.1104745.peg.2290

258. anteisopentadecanoyl-phosphatidate cytidylyltransferase (rxn10224_c0), EC 2.7.7.41
   CTP + 1,2-dianteisopentadecanoyl-sn-glycerol 3-phosphate ⇌ PPi + H+ + CDP-1,2-dianteisopentadecanoylglycerol  (cytosol_0)
   Genes: fig|6666666.1104745.peg.1135

259. anteisopentadecanoyl-CDPdiacylglycerol-serine O-phosphatidyltransferase (rxn10230_c0), EC 2.7.8.8
   L-Serine + CDP-1,2-dianteisopentadecanoylglycerol → CMP + 2 H+ + Dianteisopentadecanoylphosphatidylserine  (cytosol_0)
   Genes: fig|6666666.1104745.peg.2291

260. anteisopentadecanoyl-phosphatidylserine decarboxylase (rxn10236_c0), EC 4.1.1.65
   2 H+ + Dianteisopentadecanoylphosphatidylserine ⇌ CO2 + Dianteisopentadecanoylphosphatidylethanolamine  (cytosol_0)
   Genes: fig|6666666.1104745.peg.2290

261. Sepiapterin aminohydrolase (rxn02131_c0), EC 3.5.4.24
   H2O + H+ + Sepiapterin ⇌ NH3 + Xanthopterin-B2  (cytosol_0)
   Genes: fig|6666666.1104745.peg.2535

262. fatty-acid--CoA ligase (hexadecenoate), peroxisomal (rxn09450_c0)
   ATP + CoA + hexadecenoate → PPi + AMP + Hexadecenoyl-CoA  (cytosol_0)
   Genes: fig|6666666.1104745.peg.1851

263. UDPglucosamine 4-epimerase (rxn02737_c0), EC 5.1.3.16
   UDP-glucosamine ⇌ UDP-galactosamine  (cytosol_0)
   Genes: fig|6666666.1104745.peg.89 or fig|6666666.1104745.peg.1722 or fig|6666666.1104745.peg.920 or fig|6666666.1104745.peg.1264 or fig|6666666.1104745.peg.1821 or fig|6666666.1104745.peg.185

264. Arbutin 6-phosphate glucohydrolase (rxn08025_c0), EC 3.2.1.86
   H2O + Arbutin-6P ⇌ D-glucose-6-phosphate + Quinol  (cytosol_0)
   Genes: fig|6666666.1104745.peg.2226 or fig|6666666.1104745.peg.2295

265. 6 phospho beta glucosidase (rxn09992_c0)
   H2O + Salicin-6P → D-glucose-6-phosphate + Saligenin  (cytosol_0)
   Genes: fig|6666666.1104745.peg.2295 or fig|6666666.1104745.peg.2226

266. ATP:erythritol 4-phosphotransferase (rxn01754_c0), EC 2.7.1.27
   ATP + Phycite ⇌ ADP + D-Erythritol 4-phosphate  (cytosol_0)
   Genes: fig|6666666.1104745.peg.2674 or fig|6666666.1104745.peg.2679

267. rxn04132 (rxn04132_c0)
   H2O + 5-Hydroxyisourate → CO2 + H+ + (R)-Allantoin  (cytosol_0)
   Genes: unknown gene

268. dATP:depurinated-DNA purinetransferase (rxn11580_c0), EC 2.6.99.1
   dATP + Depurinated DNA ⇌ Deoxyribose triphosphate + DNA adenine  (cytosol_0)
   Genes: fig|6666666.1104745.peg.1113

269. dGTP:depurinated-DNA purine transferase (rxn11679_c0), EC 2.6.99.1
   dGTP + Depurinated DNA ⇌ Deoxyribose triphosphate + DNA containing guanine  (cytosol_0)
   Genes: fig|6666666.1104745.peg.1113

270. anteisopentadecanoyl-lipoteichoic acid synthesis (n=24), linked, unsubstituted (rxn10296_c0), EC 2.7.8.12
   24 CDPglycerol + Diglucosyl-1,2 dianteisopentadecanoylglycerol ⇌ 24 CMP + 24 H+ + Anteisopentadecanoyllipoteichoic acid (n=24), linked, unsubstituted  (cytosol_0)
   Genes: fig|6666666.1104745.peg.167

271. anteisoheptadecanoyl-lipoteichoic acid synthesis (n=24), linked, unsubstituted (rxn10293_c0), EC 2.7.8.12
   24 CDPglycerol + Diglucosyl-1,2 dianteisoheptadecanoylglycerol ⇌ 24 CMP + 24 H+ + Anteisoheptadecanoyllipoteichoic acid (n=24), linked, unsubstituted  (cytosol_0)
   Genes: fig|6666666.1104745.peg.167

272. L-Serine hydro-lyase (adding homocysteine) (rxn03380_c0), EC 4.2.1.22
   L-Serine + Selenohomocysteine ⇌ H2O + Selenocystathionine  (cytosol_0)
   Genes: fig|6666666.1104745.peg.1330

273. FACOAL140(ISO) (rxn05247_c0), EC 6.2.1.3
   ATP + CoA + fa1 → PPi + AMP + fa1coa  (cytosol_0)
   Genes: fig|6666666.1104745.peg.1851

274. CDP-diacylglycerol synthetase (n-C18:1) (rxn08312_c0), EC 2.7.7.41
   CTP + 1,2-dioctadec-11-enoyl-sn-glycerol 3-phosphate ⇌ PPi + H+ + CDP-1,2-dioctadec-11-enoylglycerol  (cytosol_0)
   Genes: fig|6666666.1104745.peg.1135

275. Phosphatidylserine syntase (n-C18:1) (rxn09211_c0), EC 2.7.8.8
   L-Serine + CDP-1,2-dioctadec-11-enoylglycerol → CMP + 2 H+ + phosphatidylserine dioctadec-11-enoyl  (cytosol_0)
   Genes: fig|6666666.1104745.peg.2291

276. Phosphatidylserine decarboxylase (n-C18:1) (rxn09203_c0), EC 4.1.1.65
   2 H+ + phosphatidylserine dioctadec-11-enoyl ⇌ CO2 + phosphatidylethanolamine dioctadec-11-enoyl  (cytosol_0)
   Genes: fig|6666666.1104745.peg.2290

277. rxn06750 (rxn06750_c0), EC 2.4.99.8
   CMP-N-acetylneuraminate + GM2 ⇌ CMP + H+ + GD2  (cytosol_0)
   Genes: fig|6666666.1104745.peg.521

278. CDP-diacylglycerol synthetase (n-C16:0) (rxn08309_c0), EC 2.7.7.41
   CTP + 1,2-dihexadecanoyl-sn-glycerol 3-phosphate ⇌ PPi + H+ + CDP-1,2-dihexadecanoylglycerol  (cytosol_0)
   Genes: fig|6666666.1104745.peg.1135

279. Phosphatidylserine syntase (n-C16:0) (rxn09208_c0), EC 2.7.8.8
   L-Serine + CDP-1,2-dihexadecanoylglycerol → CMP + 2 H+ + phosphatidylserine dihexadecanoyl  (cytosol_0)
   Genes: fig|6666666.1104745.peg.2291

280. Phosphatidylserine decarboxylase (n-C16:0) (rxn09200_c0), EC 4.1.1.65
   2 H+ + phosphatidylserine dihexadecanoyl ⇌ CO2 + phosphatidylethanolamine dihexadecanoyl  (cytosol_0)
   Genes: fig|6666666.1104745.peg.2290

281. PPTT (rxn03892_c0), EC 2.5.1.-, 2.5.1.33
   Isopentenyldiphosphate + pendp → PPi + H+ + all-trans-Hexaprenyl diphosphate  (cytosol_0)
   Genes: fig|6666666.1104745.peg.30 or fig|6666666.1104745.peg.2654

282. trans-hexaprenyltranstransferase (rxn03891_c0), EC 2.5.1.-, 2.5.1.30
   Isopentenyldiphosphate + all-trans-Hexaprenyl diphosphate ⇌ PPi + H+ + all-trans-Heptaprenyl diphosphate  (cytosol_0)
   Genes: (fig|6666666.1104745.peg.30) and (fig|6666666.1104745.peg.2654)

283. rxn12008 (rxn12008_c0), EC 2.5.1.-
   all-trans-Heptaprenyl diphosphate + Isopentenyldiphosphate ⇌ Farnesylfarnesylgeraniol + PPi + H+  (cytosol_0)
   Genes: unknown gene

284. 1 4 dihydroxy 2 naphthoate octaprenyltransferase (rxn05267_c0)
   CO2 + 2dmmq7 + H+ + NADH + PPi ⇌ 1-4-Dihydroxy-2-naphthoate + NAD + all-trans-Heptaprenyl diphosphate  (cytosol_0)
   Genes: unknown gene

285. [Protein]-L-serine epimerase (rxn06870_c0), EC 5.1.1.16
   Protein serine ⇌ [Protein]-D-serine  (cytosol_0)
   Genes: fig|6666666.1104745.peg.1587

286. FACOAL170(ISO) (rxn05252_c0), EC 6.2.1.3
   ATP + CoA + fa11 → PPi + AMP + fa11coa  (cytosol_0)
   Genes: fig|6666666.1104745.peg.1851

287. cyclic 2,3-diphosphoglycerate synthase (rxn02362_c0), EC 4.6.1.-
   ATP + DPG ⇌ ADP + Phosphate + H+ + cDPG  (cytosol_0)
   Genes: fig|6666666.1104745.peg.716

288. isopentadecanoyl-lipoteichoic acid synthesis (n=24), linked, unsubstituted (rxn10295_c0), EC 2.7.8.12
   24 CDPglycerol + Diglucosyl-1,2 diisopentadecanoylglycerol ⇌ 24 CMP + 24 H+ + Isopentadecanoyllipoteichoic acid (n=24), linked, unsubstituted  (cytosol_0)
   Genes: fig|6666666.1104745.peg.167

289. CMP N acetylneuraminate alpha N acetylneuraminyl 2 3 beta D galactoside alpha 2 8 N acetylneuraminyltransferase (rxn06728_c0), EC 2.4.99.8
   CMP-N-acetylneuraminate + alpha-N-Acetylneuraminyl-2,3-beta-D-galactosyl-R ⇌ CMP + H+ + alpha-N-Acetylneuraminyl-2,8-alpha-N-acetylneuraminyl-2,3-beta-D- galactosyl-R  (cytosol_0)
   Genes: fig|6666666.1104745.peg.521

290. S-Methyl-3-phospho-1-thio-D-glycerate phosphohydrolase (rxn03002_c0), EC 3.1.3.14
   H2O + S-Methyl-3-phospho-1-thio-D-glycerate ⇌ Phosphate + H+ + S-Methyl-1-thio-D-glycerate  (cytosol_0)
   Genes: fig|6666666.1104745.peg.2417

291. Lysolecithin 2,3-acylmutase (rxn02391_c0), EC 5.4.1.1
   3-Lysolecithin ⇌ 2-Lysolecithin  (cytosol_0)
   Genes: fig|6666666.1104745.peg.910

292. FACOAL150(ISO) (rxn05249_c0), EC 6.2.1.3
   ATP + CoA + fa3 → PPi + AMP + fa3coa  (cytosol_0)
   Genes: fig|6666666.1104745.peg.1851

293. isopentadecanoyl-phosphatidate cytidylyltransferase (rxn10223_c0), EC 2.7.7.41
   CTP + 1,2-diisopentadecanoyl-sn-glycerol 3-phosphate ⇌ PPi + H+ + CDP-1,2-diisopentadecanoylglycerol  (cytosol_0)
   Genes: fig|6666666.1104745.peg.1135

294. isopentadecanoyl-CDPdiacylglycerol-serine O-phosphatidyltransferase (rxn10229_c0), EC 2.7.8.8
   L-Serine + CDP-1,2-diisopentadecanoylglycerol → CMP + 2 H+ + Diisopentadecanoylphosphatidylserine  (cytosol_0)
   Genes: fig|6666666.1104745.peg.2291

295. isopentadecanoyl-phosphatidylserine decarboxylase (rxn10235_c0), EC 4.1.1.65
   2 H+ + Diisopentadecanoylphosphatidylserine ⇌ CO2 + Diisopentadecanoylphosphatidylethanolamine  (cytosol_0)
   Genes: fig|6666666.1104745.peg.2290

296. UDPgalactose D galactosyl 1 4 beta D glucosyl R beta 1 3 galactosyltransferase (rxn06690_c0), EC 2.4.1.179
   UDP-galactose + D-Galactosyl-1,4-beta-D-glucosyl-R ⇌ UDP + D-Galactosyl-1,3-beta-D-galactosyl-1,4-beta-D-glucosyl-R  (cytosol_0)
   Genes: fig|6666666.1104745.peg.2174

297. 6 phospho beta D glucosyl 1 4 D glucose 6 phosphoglucohydrolase (rxn00608_c0), EC 3.2.1.86
   H2O + cellobiose 6-phoshate → D-Glucose + D-glucose-6-phosphate  (cytosol_0)
   Genes: fig|6666666.1104745.peg.2295 or fig|6666666.1104745.peg.2226 or fig|6666666.1104745.peg.2295 or fig|6666666.1104745.peg.2226

298. myristoyl-lipoteichoic acid synthesis (n=24), linked, unsubstituted (rxn10290_c0), EC 2.7.8.12
   24 CDPglycerol + Diglucosyl-1,2 dimyristoylglycerol ⇌ 24 CMP + 24 H+ + Myristoyllipoteichoic acid (n=24), linked, unsubstituted  (cytosol_0)
   Genes: fig|6666666.1104745.peg.167

299. CDP-glycerol:poly(glycerophosphate) glycerophosphotransferase (rxn10192_c0), EC 2.7.8.12
   45 CDPglycerol + N-Acetyl-beta-D-mannosaminyl-1,4-N-acetyl-D- glucosaminyldiphosphoundecaprenol ⇌ 45 CMP + 45 H+ + Prenol-45n teichoic acid  (cytosol_0)
   Genes: unknown gene and (fig|6666666.1104745.peg.167)

300. adenylate kinase (Inorganic triphosphate) (rxn10052_c0)
   AMP + Triphosphate ⇌ ADP + PPi  (cytosol_0)
   Genes: fig|6666666.1104745.peg.1660

301. rxn04133 (rxn04133_c0)
   H2O + 5-Hydroxyisourate → CO2 + H+ + Allantoin  (cytosol_0)
   Genes: unknown gene

302. palmitoyl-lipoteichoic acid synthesis (n=24), linked, unsubstituted (rxn10289_c0), EC 2.7.8.12
   24 CDPglycerol + Diglucosyl-1,2 dipalmitoylglycerol ⇌ 24 CMP + 24 H+ + Palmitoyllipoteichoic acid (n=24), linked, unsubstituted  (cytosol_0)
   Genes: fig|6666666.1104745.peg.167

303. Acetamide amidohydrolase (rxn00231_c0), EC 3.5.1.4
   H2O + Acetamide → NH3 + Acetate  (cytosol_0)
   Genes: fig|6666666.1104745.peg.2684

304. hydrogen peroxide reductase (thioredoxin) (rxn09296_c0), EC 1.11.1.-
   H2O2 + trdrd → 2 H2O + trdox  (cytosol_0)
   Genes: fig|6666666.1104745.peg.890

305. FADH2 NAD plus oxidoreductase (rxn08458_c0), EC 1.5.1.37
   NADH + FAD + 2 H+ ⇌ NAD + FADH2  (cytosol_0)
   Genes: fig|6666666.1104745.peg.692

306. rxn06759 (rxn06759_c0), EC 2.4.99.8
   CMP-N-acetylneuraminate + GM1 ⇌ CMP + H+ + GD1b  (cytosol_0)
   Genes: fig|6666666.1104745.peg.521

307. CDP-diacylglycerol synthetase (n-C14:0) (rxn08307_c0), EC 2.7.7.41
   CTP + 1,2-ditetradecanoyl-sn-glycerol 3-phosphate ⇌ PPi + H+ + CDP-1,2-ditetradecanoylglycerol  (cytosol_0)
   Genes: fig|6666666.1104745.peg.1135

308. Phosphatidylserine syntase (n-C14:0) (rxn09206_c0), EC 2.7.8.8
   L-Serine + CDP-1,2-ditetradecanoylglycerol → CMP + 2 H+ + phosphatidylserine ditetradecanoyl  (cytosol_0)
   Genes: fig|6666666.1104745.peg.2291

309. Phosphatidylserine decarboxylase (n-C14:0) (rxn09198_c0), EC 4.1.1.65
   2 H+ + phosphatidylserine ditetradecanoyl ⇌ CO2 + phosphatidylethanolamine ditetradecanoyl  (cytosol_0)
   Genes: fig|6666666.1104745.peg.2290

310. fatty-acid--CoA ligase (octadecenoate) (rxn09448_c0)
   ATP + CoA + octadecenoate → PPi + AMP + Octadecenoyl-CoA  (cytosol_0)
   Genes: fig|6666666.1104745.peg.1851

311. 2 dehydropantoate formaldehyde lyase 3 methyl 2 oxobutanoate forming (rxn00905_c0), EC 2.1.2.11, 4.1.2.12
   2-Dehydropantoate ⇌ Formaldehyde + 3-Methyl-2-oxobutanoate  (cytosol_0)
   Genes: fig|6666666.1104745.peg.1963 or fig|6666666.1104745.peg.1618

312. formaldehyde:NAD+ oxidoreductase (mycothiol-formylating) (rxn03618_c0), EC 1.2.1.-, 1.2.1.66
   NAD + Formaldehyde + Mycothiol ⇌ NADH + H+ + S-Formylmycothiol  (cytosol_0)
   Genes: fig|6666666.1104745.peg.569

313. 4-(phosphonooxy)threonine:NAD oxidoreductase (rxn11663_c0), EC 1.1.1.262
   NAD + 4-(Phosphonooxy)-threonine ⇌ NADH + CO2 + 3-Amino-2-oxopropyl phosphate  (cytosol_0)
   Genes: fig|6666666.1104745.peg.246

314. Adenosine 3 5 bisphosphate 3 phosphohydrolase (rxn00137_c0), EC 3.1.3.7
   Adenosine 3-5-bisphosphate + H2O → AMP + Phosphate  (cytosol_0)
   Genes: unknown gene

315. 2C methyl D erythritol 2 4 cyclodiphosphate dehydratase (rxn05293_c0)
   NADH + H+ + 2-C-methyl-D-erythritol2-4-cyclodiphosphate → H2O + NAD + 1-Hydroxy-2-methyl-2-butenyl 4-diphosphate  (cytosol_0)
   Genes: unknown gene

316. 2-octaprenyl-6-methoxyphenol hydroxylase (rxn12224_c0)
   2-Octaprenyl-6-methoxyphenol + O2 → 2-Octaprenyl-6-methoxy-1,4-benzoquinone + H2O  (cytosol_0)
   Genes: unknown gene

317. 2-octaprenylphenol hydroxylase (rxn12225_c0)
   2 2-Octaprenylphenol + O2 → 2 2-Octaprenyl-6-hydroxyphenol  (cytosol_0)
   Genes: unknown gene

318. Lysophospholipase L2 (2-acylglycerophosphotidate, n-C18:0) (rxn08822_c0), EC 3.1.1.5
   2 H+ + ocdca + Glycerol-3-phosphate → H2O + 2-octadecanoyl-sn-glycerol 3-phosphate  (cytosol_0)
   Genes: unknown gene

319. Phospholipase A1 (phosphatidate, n-C18:0) (periplasm) (rxn09128_c0), EC 3.1.1.32
   H+ + 2-octadecanoyl-sn-glycerol 3-phosphate + ocdca → H2O + 1,2-dioctadecanoyl-sn-glycerol 3-phosphate  (cytosol_0)
   Genes: unknown gene

320. CDP-diacylglycerol synthetase (n-C18:0) (rxn08311_c0), EC 2.7.7.41
   CTP + 1,2-dioctadecanoyl-sn-glycerol 3-phosphate ⇌ PPi + H+ + CDP-1,2-dioctadecanoylglycerol  (cytosol_0)
   Genes: fig|6666666.1104745.peg.1135

321. Phosphatidylserine syntase (n-C18:0) (rxn09210_c0), EC 2.7.8.8
   L-Serine + CDP-1,2-dioctadecanoylglycerol → CMP + 2 H+ + phosphatidylserine dioctadecanoyl  (cytosol_0)
   Genes: fig|6666666.1104745.peg.2291

322. Phosphatidylserine decarboxylase (n-C18:0) (rxn09202_c0), EC 4.1.1.65
   2 H+ + phosphatidylserine dioctadecanoyl ⇌ CO2 + phosphatidylethanolamine dioctadecanoyl  (cytosol_0)
   Genes: fig|6666666.1104745.peg.2290

323. LPS heptose kinase I (LPS core synthesis) (rxn08708_c0)
   ATP + heptosyl-heptosyl-kdo2-lipidA → 4 H+ + phospho-heptosyl-heptosyl-kdo2-lipidA + ADP  (cytosol_0)
   Genes: unknown gene

324. heptosyltransferase III (LPS core synthesis) (rxn08712_c0)
   ADP-L-glycero-D-manno-heptose + phospho-heptosyl-heptosyl-kdo2-lipidA → ADP + heptosyl-phospho-heptosyl-heptosyl-kdo2-lipidA  (cytosol_0)
   Genes: unknown gene

325. LPS heptose kinase II (LPS core synthesis) (rxn08709_c0)
   heptosyl-phospho-heptosyl-heptosyl-kdo2-lipidA + ATP → H+ + ADP + phospho-heptosyl-phospho-heptosyl-heptosyl-kdo2-lipidA  (cytosol_0)
   Genes: unknown gene

326. 3-deoxy-D-manno-octulosonic acid transferase III (LPS core biosynthesis) (rxn08954_c0)
   phospho-heptosyl-phospho-heptosyl-heptosyl-kdo2-lipidA + CMP-KDO → kdo-phospho-heptosyl-phospho-heptosyl-heptosyl-kdo2-lipidA + H+ + CMP  (cytosol_0)
   Genes: unknown gene

327. rhamnosyltransferase I (LPS core biosynthesis) (rxn09225_c0)
   dTDP-rhamnose + kdo-phospho-heptosyl-phospho-heptosyl-heptosyl-kdo2-lipidA + 4 H+ → dTDP + inner core oligosaccharide lipid A  (cytosol_0)
   Genes: unknown gene

328. glucosyltransferase I (LPS core synthesis) (rxn08618_c0)
   UDP-glucose + inner core oligosaccharide lipid A → glucosyl-inner core oligosaccharide lipid A + UDP + 4 H+  (cytosol_0)
   Genes: unknown gene

329. galactosyltransferase I (LPS core synthesis) (rxn08583_c0)
   glucosyl-inner core oligosaccharide lipid A + UDP-glucose → UDP + galactosyl-glucosyl-inner core oligosaccharide lipid A  (cytosol_0)
   Genes: unknown gene

330. glucosyltransferase II (LPS core synthesis) (rxn08619_c0)
   galactosyl-glucosyl-inner core oligosaccharide lipid A + UDP-glucose → glucosyl-galactosyl-glucosyl-inner core oligosaccharide lipid A + UDP  (cytosol_0)
   Genes: unknown gene

331. glucosyltransferase III (LPS core synthesis) (rxn08620_c0)
   UDP-glucose + glucosyl-galactosyl-glucosyl-inner core oligosaccharide lipid A → UDP + glucosyl-glucosyl-galactosyl-glucosyl-inner core oligosaccharide lipid A  (cytosol_0)
   Genes: unknown gene

332. heptosyltransferase IV (LPS core synthesis) (rxn08713_c0)
   glucosyl-glucosyl-galactosyl-glucosyl-inner core oligosaccharide lipid A + ADP-L-glycero-D-manno-heptose → core oligosaccharide lipid A + ADP  (cytosol_0)
   Genes: unknown gene

333. citrate hydroxymutase (rxn00973_c0), EC 4.2.1.3
   Citrate ⇌ Isocitrate  (cytosol_0)

334. cpd10515[b] exchange (EX_cpd10515_b)
   ⇌ Fe2+  (extracellular_0)

335. cob(II)yrinic acid-a,c-diamide:FMN oxidoreductase (rxn03533_c0), EC 1.16.8.1
   FMN + 2 H+ + 2 Cob(II)yrinate diamide ⇌ FMNH2 + 2 Cob(I)yrinate diamide  (cytosol_0)

336. cpd00528[b] exchange (EX_cpd00528_b)
   ⇌ N2  (extracellular_0)

337. cpd11746[b] exchange (EX_cpd11746_b)
   ⇌ Cellulose  (extracellular_0)

338. cellulosebreakdown1 (rxn_Endglu_c0)
   Cellulose + H2O → Cellodextrin  (extracellular_0)
   Genes: celZ

339. cellulosebreakdown2 (rxn_Exoglu_c0)
   Cellodextrin + H2O → 2 CELB  (extracellular_0)
   Genes: celY

340. cellulosebreakdown3 (rxn_bglu_c0)
   CELB + H2O → 2 D-Glucose  (extracellular_0)
   Genes: bglB

341. Biotin synthase (rxn08180_c0), EC 2.8.1.6
   S-Adenosyl-L-methionine + S + Dethiobiotin → L-Methionine + H+ + BIOT + 5'-Deoxyadenosine  (cytosol_0)
   Genes: fig|6666666.1104745.peg.2465

342. Trimethylamine N-oxide reductase (menaquinol 8) (rxn09313_c0)
   H+ + (CH3)3NO + Menaquinol 8 ⇌ H2O + (CH3)3N + Menaquinone 8  (cytosol_0)
   Genes: unknown gene and (fig|6666666.1104745.peg.2709) and (fig|6666666.1104745.peg.2714)

343. Trimethylamine N-oxide reductase (demethylmenaquinol 8) (rxn09315_c0)
   H+ + (CH3)3NO + 2-Demethylmenaquinol 8 ⇌ H2O + (CH3)3N + 2-Demethylmenaquinone 8  (cytosol_0)
   Genes: (fig|6666666.1104745.peg.2714) and (fig|6666666.1104745.peg.2709) and unknown gene

344. quinone reductase (rxn08976_c0), EC 1.6.5.2, 1.6.5.3
   NADH + H+ + 2-Demethylmenaquinone 8 → NAD + 2-Demethylmenaquinol 8  (cytosol_0)
   Genes: fig|6666666.1104745.peg.1421

345. fumarate reductase (rxn08528_c0), EC 1.3.99.1
   Fumarate + 2-Demethylmenaquinol 8 ⇌ Succinate + 2-Demethylmenaquinone 8  (cytosol_0)
   Genes: fig|6666666.1104745.peg.1199 or fig|6666666.1104745.peg.1577 or (unknown gene and (fig|6666666.1104745.peg.1578) and unknown genes or ((fig|6666666.1104745.peg.1199 or fig|6666666.1104745.peg.1577) and (fig|6666666.1104745.peg.1200 or fig|6666666.1104745.peg.1576))

346. fumarate reductase (rxn08527_c0), EC 1.3.99.1
   Fumarate + Menaquinol 8 ⇌ Succinate + Menaquinone 8  (cytosol_0)
   Genes: fig|6666666.1104745.peg.1199 or fig|6666666.1104745.peg.1577 or unknown genes and (fig|6666666.1104745.peg.1578)) or ((fig|6666666.1104745.peg.1576 or fig|6666666.1104745.peg.1200) and (fig|6666666.1104745.peg.1199 or fig|6666666.1104745.peg.1577))

347. NADH dehydrogenase (menaquinone-8 & 0 protons) (rxn08971_c0), EC 1.6.5.3
   NADH + H+ + Menaquinone 8 → NAD + Menaquinol 8  (cytosol_0)
   Genes: fig|6666666.1104745.peg.1421

348. Dimethyl sulfoxide reductase (Menaquinol 8) (rxn08354_c0)
   DMSO + Menaquinol 8 ⇌ H2O + Methyl sulfide + Menaquinone 8  (cytosol_0)
   Genes: unknown gene and (fig|6666666.1104745.peg.2714) and (fig|6666666.1104745.peg.2709)

349. Dimethyl sulfoxide reductase (Demethylmenaquinol 8) (rxn08356_c0)
   DMSO + 2-Demethylmenaquinol 8 ⇌ H2O + Methyl sulfide + 2-Demethylmenaquinone 8  (cytosol_0)
   Genes: (fig|6666666.1104745.peg.2714) and (fig|6666666.1104745.peg.2709) and unknown gene

350. S-adenosylmethione:2-demethylmenaquinone methyltransferase (rxn10094_c0)
   S-Adenosyl-L-methionine + 2-Demethylmenaquinone 8 ⇌ S-Adenosyl-homocysteine + H+ + Menaquinone 8  (cytosol_0)
   Genes: unknown gene

351. S-adenosylmethione:2-demthylmenaquinone methyltransferase (menaquinone 7) (rxn13661_c0)
   Menaquinone 7 + H+ + S-Adenosyl-homocysteine ⇌ S-Adenosyl-L-methionine + 2dmmq7  (cytosol_0)
   Genes: unknown gene

352. glycerol-3-phosphate dehydrogenase (menaquinone-8) (rxn08557_c0), EC 1.1.99.5
   Glycerol-3-phosphate + Menaquinone 8 → Glycerone-phosphate + Menaquinol 8  (cytosol_0)
   Genes: (fig|6666666.1104745.peg.2670) and (fig|6666666.1104745.peg.2671)

353. L-Lactate dehydrogenase (menaquinone) (rxn08793_c0), EC 1.1.2.3
   L-Lactate + Menaquinone 8 → Pyruvate + Menaquinol 8  (cytosol_0)
   Genes: fig|6666666.1104745.peg.2141 or fig|6666666.1104745.peg.2504

354. glycogen synthase (ADPGlc) (rxn08615_c0), EC 2.4.1.21
   ADPglucose + glycogen(n-1) ⇌ ADP + Glycogen  (cytosol_0)
   Genes: fig|6666666.1104745.peg.2621

355. 1 4 alpha glucan branching enzyme (rxn05740_c0)
   Phosphate + Glycogen → Glucose-1-phosphate + glycogen(n-1)  (cytosol_0)
   Genes: fig|6666666.1104745.peg.2619 Closed in the default model.